Acidaminococcus fermentans DSM 20731 (complicatedZ/CGP): Phosphonate and phosphinate metabolism
Organism: Acidaminococcus fermentans DSM 20731
7 reactions and 4 genes.
The model file names no subsystems; reactions are grouped by the subsystem or pathway that their identifiers have in BiGG, VMH, KEGG or MetaCyc, so a group may be only a fragment of its pathway.

1. 2 aminoethylphosphonate pyruvate transaminase, EC 2.6.1.37
   (2-Aminoethyl)phosphonate + Pyruvate => L-alanine + Phosphonoacetaldehyde  (cytosol)
   Genes: DJ41_RS22550

2. phosphoenolpyruvate mutase
   Phosphoenolpyruvate => 3-Phosphonopyruvate  (cytosol)
   Genes: BN6628_RS18760

3. phosphoenolpyruvate mutase
   3-Phosphonopyruvate => Phosphoenolpyruvate  (cytosol)
   Genes: BN6628_RS18760

4. CMP-2-aminoethylphosphonate: N-Acylsphingosine 2-aminoethylphosphonate transferase
   CMP-2-aminoethylphosphonate + N-acylsphingosine => CMP + Ceramide ciliatine + 2 H+  (cytosol)
   Genes: WP_019660774.1

5. CMP-2-aminoethylphosphonate: N-Acylsphingosine 2-aminoethylphosphonate transferase
   CMP + Ceramide ciliatine + 2 H+ => CMP-2-aminoethylphosphonate + N-acylsphingosine  (cytosol)
   Genes: WP_019660774.1

6. Phosphonoacetate phosphonohydrolase
   H2O + Phosphonoacetate => Acetate + phosphate  (cytosol)
   Genes: WP_016175824.1

7. Phosphonoacetate phosphonohydrolase
   Acetate + phosphate => H2O + Phosphonoacetate  (cytosol)
   Genes: WP_016175824.1